One subsystem of AGORA2 Escherichia coli 2845650, a genome-scale metabolic model of Escherichia coli 2845650, version 2.01: 85 reactions and 78 genes.

1. 2,3-Cyclic UMP 3-nucleotidohydrolase, EC 3.1.4.16
   2,3-cyclic UMP(1-) + Water -> 3-UMP(2-) + proton  (cytosol)
   Genes: WP_001719337.1 or EC2845650_RS25150
   MetaNetX MNXR34

2. 2,3-Cyclic CMP 3-nucleotidohydrolase, EC 3.1.4.16
   2,3-Cyclic CMP + Water -> 3-cmp + proton  (cytosol)
   Genes: EC2845650_RS25150 or WP_001719337.1
   MetaNetX MNXR35

3. 2,3-Cyclic AMP 3-nucleotidohydrolase, EC 3.1.4.16
   2,3-Cyclic AMP + Water -> 3-AMP(2-) + proton  (cytosol)
   Genes: WP_001719337.1 or EC2845650_RS25150
   MetaNetX MNXR36

4. 2,3-Cyclic GMP 3-nucleotidohydrolase, EC 3.1.4.16
   2,3-Cyclic GMP + Water -> 3-GMP + proton  (cytosol)
   Genes: EC2845650_RS25150 or WP_001719337.1
   MetaNetX MNXR37

5. Adenylate Kinase, EC 2.7.4.3
   AMP + ATP <-> 2 ADP  (cytosol)
   Genes: 1116125.3.686_17.peg
   Rhea 12976; KEGG R00127; MetaNetX MNXR95450

6. adenylate kinase (Inorganic triphosphate), EC 2.7.4.3
   AMP + triphosphate(5-) <-> ADP + Diphosphate  (cytosol)
   Genes: EC2845650_RS03505 or WP_001220233.1
   MetaNetX MNXR480

7. Adentylate Kinase (GTP), EC 2.7.4.10, 2.7.4.4
   AMP + GTP <-> ADP + GDP  (cytosol)
   Genes: 1116125.3.686_17.peg
   MetaNetX MNXR95452

8. Adenylate Cyclase, EC 4.6.1.1
   ATP -> 3,5-cyclic AMP(1-) + Diphosphate  (cytosol)
   Genes: (WP_000281680.1 or EC2845650_RS18810 or EC2845650_RS22735) or (WP_000281680.1 or EC2845650_RS18810 or EC2845650_RS22735)
   Rhea 15392; KEGG R00089; MetaNetX MNXR95444

9. 3, 5-Cyclic-Nucleotide Phosphodiesterase, EC 3.1.4.17, 3.1.4.53
   3,5-cyclic AMP(1-) + Water -> AMP + proton  (cytosol)
   Genes: EC2845650_RS18715
   Rhea 25280; KEGG R00191; MetaNetX MNXR95886

10. ADPribose Diphosphatase, EC 3.6.1.13
   ADPribose + Water -> AMP + 2 proton + alpha-D-Ribose 5-phosphate  (cytosol)
   Genes: WP_000917117.1 or EC2845650_RS18725
   MetaNetX MNXR95480

11. AMP nucleosidase, EC 3.2.2.4
   AMP + Water -> Adenine + alpha-D-Ribose 5-phosphate  (cytosol)
   Genes: EC2845650_RS12770 or WP_001060231.1
   MetaNetX MNXR68363

12. adenine deaminase, EC 3.5.4.2
   Adenine + Water + proton -> Hypoxanthine + Ammonium  (cytosol)
   Genes: EC2845650_RS21990 or WP_001614142.1
   Rhea 23691; KEGG R01244; MetaNetX MNXR95443

13. hypoxanthine dehydrogenase, EC 1.17.1.4
   Water + Hypoxanthine + Nicotinamide adenine dinucleotide -> proton + Nicotinamide adenine dinucleotide - reduced + Xanthine  (cytosol)
   Genes: EC2845650_RS02460 or EC2845650_RS17725 or EC2845650_RS17730 or EC2845650_RS17735
   Rhea 24673; KEGG R01768; MetaNetX MNXR100747

14. Purine-Nucleoside Phosphorylase (Xanthosine), EC 2.4.2.-, 2.4.2.1
   hydrogenphosphate + xanthosine <-> alpha-D-Ribose 1-phosphate + Xanthine  (cytosol)
   Genes: EC2845650_RS26145 or EC2845650_RS15070 or (WP_001718633.1 or WP_001719454.1)
   Rhea 27641; KEGG R02297; MetaNetX MNXR103349

15. Purine-Nucleoside Phosphorylase (Adenosine), EC 2.4.2.1
   Adenosine + hydrogenphosphate <-> Adenine + alpha-D-Ribose 1-phosphate  (cytosol)
   Genes: EC2845650_RS26145 or EC2845650_RS15070 or (WP_001719454.1 or WP_001718633.1)
   Rhea 27645; KEGG R01561; MetaNetX MNXR103343

16. Ap4A hydrolase, EC 3.6.1.41
   P(1),P(4)-bis(5-adenosyl) tetraphosphate(4-) + Water -> 2 ADP + 2 proton  (cytosol)
   Genes: EC2845650_RS01385
   MetaNetX MNXR734

17. 3, 5-Bisphosphate Nucleotidase, EC 3.1.3.7, 3.1.3.97
   Water + adenosine 3,5-bismonophosphate(4-) -> AMP + hydrogenphosphate  (cytosol)
   Genes: EC2845650_RS25155
   Rhea 10043; KEGG R00188; MetaNetX MNXR96321

18. 3,5-Cyclic-nucleotide 5-nucleotidohydrolase
   3,5-Cyclic nucleotide + Water <-> Nucleoside 5-phosphate  (cytosol)
   Genes: EC2845650_RS18715

19. ATPcytidine 5-Phosphotransferase, EC 2.7.1.213, 2.7.1.48
   ATP + Cytidine -> ADP + CMP + proton  (cytosol)
   Genes: EC2845650_RS13135 or WP_001295424.1 or (WP_001718794.1 or EC2845650_RS17320)
   Rhea 24677; KEGG R00513; MetaNetX MNXR97041

20. cytidine kinase (GTP), EC 2.7.1.213, 2.7.1.48
   Cytidine + GTP -> CMP + GDP + proton  (cytosol)
   Genes: EC2845650_RS13135 or WP_001295424.1 or (WP_001718794.1 or EC2845650_RS17320)
   Rhea 28165; KEGG R00517; MetaNetX MNXR97042

21. Cytidylate Kinase (CMP), EC 2.7.4.14, 2.7.4.25
   ATP + CMP <-> ADP + CDP  (cytosol)
   Genes: WP_000125016.1 or EC2845650_RS06095
   Rhea 11603; KEGG R00512; MetaNetX MNXR97047

22. adenylate kinase (CTP)
   AMP + CTP <-> ADP + CDP  (cytosol)
   Genes: 1116125.3.686_17.peg

23. Nucleoside-Diphosphate Kinase (ATP:CDP), EC 2.7.4.6
   ATP + CDP <-> ADP + CTP  (cytosol)
   Genes: EC2845650_RS15620 or WP_001463591.1
   Rhea 25240; KEGG R00570; MetaNetX MNXR101936

24. dCTP deaminase, EC 3.5.4.13
   CTP + Water + proton -> Ammonium + UTP  (cytosol)
   Genes: EC2845650_RS13130
   MetaNetX MNXR82167

25. CTP Synthase (NH3), EC 6.3.4.2
   ATP + Ammonium + UTP -> ADP + CTP + 2 proton + hydrogenphosphate  (cytosol)
   Genes: EC2845650_RS17210 or (WP_000207683.1 or EC2845650_RS19395)
   Rhea 16600; KEGG R00571; MetaNetX MNXR96944

26. ribonucleoside-triphosphate reductase (CTP), EC 1.17.4.2
   CTP + Reduced thioredoxin -> dCTP + Water + Oxidized thioredoxin  (cytosol)
   Genes: EC2845650_RS25260
   KEGG R02022; MetaNetX MNXR104076

27. adenylate kinase (dCTP)
   AMP + dCTP <-> ADP + dCDP  (cytosol)
   Genes: 1116125.3.686_17.peg

28. Cytidylate Kinase (dCMP), EC 2.7.4.13, 2.7.4.14, 2.7.4.25
   ATP + dCMP <-> ADP + dCDP  (cytosol)
   Genes: EC2845650_RS06095 or WP_000125016.1
   Rhea 25097; KEGG R01665; MetaNetX MNXR97053

29. Nucleoside-Diphosphate Kinase (ATP:dCDP), EC 2.7.4.6
   ATP + dCDP <-> ADP + dCTP  (cytosol)
   Genes: EC2845650_RS15620 or WP_001463591.1
   Rhea 27681; KEGG R02326; MetaNetX MNXR101939

30. dCTP deaminase, EC 3.5.4.13
   dCTP + Water + proton -> dUTP + Ammonium  (cytosol)
   Genes: EC2845650_RS13130
   Rhea 22683; KEGG R02325; MetaNetX MNXR97201

31. adenylate kinase (dUTP)
   AMP + dUTP <-> ADP + dUDP  (cytosol)
   Genes: 1116125.3.686_17.peg

32. Nucleoside-Diphosphate Kinase (ATP:dUDP), EC 2.7.4.6
   ATP + dUDP <-> ADP + dUTP  (cytosol)
   Genes: EC2845650_RS15620 or WP_001463591.1
   Rhea 28585; KEGG R02331; MetaNetX MNXR101938

33. ATP:dUMP Phosphotransferase, EC 3.2.1.18
   ATP + dUMP <-> ADP + dUDP  (cytosol)
   Genes: EC2845650_RS21615 or WP_001295237.1 or EC2845650_RS24520
   MetaNetX MNXR70065

34. UTPcytidine 5-phosphotransferase, EC 2.7.1.48
   Cytidine + UTP -> CMP + proton + UDP  (cytosol)
   Genes: EC2845650_RS13135 or WP_001295424.1 or (EC2845650_RS17320 or WP_001718794.1)
   MetaNetX MNXR73672

35. Nucleoside-Diphosphate Kinase (ATP:UDP), EC 2.7.4.6
   ATP + UDP <-> ADP + UTP  (cytosol)
   Genes: 1116125.3.3061_16.peg
   Rhea 25101; KEGG R00156; MetaNetX MNXR101935

36. ribonucleoside-triphosphate reductase (UTP), EC 1.17.4.2
   Reduced thioredoxin + UTP -> dUTP + Water + Oxidized thioredoxin  (cytosol)
   Genes: EC2845650_RS25260
   KEGG R02023; MetaNetX MNXR104079

37. Uridine triphosphate:AMP phosphotransferase, EC 2.7.4.10
   AMP + UTP <-> ADP + UDP  (cytosol)
   Genes: 1116125.3.686_17.peg
   MetaNetX MNXR73615

38. Ribonucleoside-Diphosphate Reductase (CDP), EC 1.17.4.1
   CDP + Reduced thioredoxin -> dCDP + Water + Oxidized thioredoxin  (cytosol)
   Genes: (EC2845650_RS07690 or EC2845650_RS13980 or EC2845650_RS27730) or (EC2845650_RS16630 and EC2845650_RS16620 and EC2845650_RS16625) or (EC2845650_RS13975 or EC2845650_RS07685)
   KEGG R02024; MetaNetX MNXR104064

39. Deoxyguanylate Kinase (dGMP:ATP), EC 2.7.4.12, 2.7.4.13, 2.7.4.8
   ATP + dGMP <-> ADP + dGDP  (cytosol)
   Genes: (EC2845650_RS24520 or WP_001295237.1 or EC2845650_RS21615) or (WP_001295237.1 or EC2845650_RS24520 or EC2845650_RS21615)
   Rhea 12700; KEGG R02090; MetaNetX MNXR97320

40. adenylate kinase (dGTP)
   AMP + dGTP <-> ADP + dGDP  (cytosol)
   Genes: 1116125.3.686_17.peg

41. Nucleoside-Diphosphate Kinase (ATP:dGDP), EC 2.7.4.6
   ATP + dGDP <-> ADP + dGTP  (cytosol)
   Genes: EC2845650_RS15620 or WP_001463591.1
   Rhea 27693; KEGG R01857; MetaNetX MNXR96118

42. Deoxyuridine Kinase (ATP:Deoxyuridine), EC 2.7.1.145, 2.7.1.21
   ATP + Deoxyuridine -> ADP + dUMP + proton  (cytosol)
   Genes: (EC2845650_RS08640 or WP_000068079.1) or WP_001718759.1
   Rhea 28209; KEGG R02099; MetaNetX MNXR97817

43. Thymidylate Synthase, EC 2.1.1.45
   dUMP + 5,10-Methylenetetrahydrofolate -> 7,8-Dihydrofolate + dTMP  (cytosol)
   Genes: 1116125.3.1496_20.peg or 1116125.3.3418_20.peg
   KEGG R02101; MetaNetX MNXR104889

44. DTMP Kinase, EC 2.7.4.12, 2.7.4.13, 2.7.4.9
   ATP + dTMP -> ADP + dTDP  (cytosol)
   Genes: WP_001257000.1 or EC2845650_RS07035
   Rhea 13520; KEGG R02094; MetaNetX MNXR97804

45. adenylate kinase (dTTP)
   AMP + dTTP <-> ADP + dTDP  (cytosol)
   Genes: 1116125.3.686_17.peg

46. Nucleoside-Diphosphate Kinase (ATP:dTDP), EC 2.7.4.6
   ATP + dTDP <-> ADP + dTTP  (cytosol)
   Genes: EC2845650_RS15620 or WP_001463591.1
   Rhea 27685; KEGG R02093; MetaNetX MNXR101937

47. Deoxyuridine Phosphorylase, EC 2.4.2.1, 2.4.2.2, 2.4.2.3, 2.4.2.4
   Deoxyuridine + hydrogenphosphate <-> 2-Deoxy-D-ribose 1-phosphate + uracil  (cytosol)
   Genes: EC2845650_RS26145 or (WP_001719454.1 or WP_001718633.1)
   Rhea 22827; KEGG R02484; MetaNetX MNXR97818

48. guanosine-5-triphosphate,3-diphosphate diphosphatase, EC 3.6.1.40
   Guanosine 3-diphosphate 5-triphosphate + Water -> proton + hydrogenphosphate + Guanosine 3,5-bis(diphosphate)  (cytosol)
   Genes: EC2845650_RS22590 or WP_001612063.1
   MetaNetX MNXR69191

49. guanosine-3,5-bis(diphosphate) 3-diphosphatase, EC 3.1.7.2
   Water + Guanosine 3,5-bis(diphosphate) -> GDP + Diphosphate  (cytosol)
   Genes: EC2845650_RS17220 or EC2845650_RS21625 or EC2845650_RS07795
   MetaNetX MNXR69771

50. Inosine hydrolase, EC 3.2.2.8
   Water + Inosine -> Hypoxanthine + D-ribose  (cytosol)
   Genes: EC2845650_RS13630 or EC2845650_RS01275
   MetaNetX MNXR69281

51. Nucleoside-Diphosphate Kinase (ATP:GDP), EC 2.7.4.6
   ATP + GDP <-> ADP + GTP  (cytosol)
   Genes: EC2845650_RS15620 or WP_001463591.1
   Rhea 27689; KEGG R00330; MetaNetX MNXR96119

52. Nucleoside-Diphosphate Kinase (ATP:DIDP), EC 2.7.4.6
   ATP + dIDP <-> ADP + dITP(4-)  (cytosol)
   Genes: WP_001463591.1
   Rhea 30942; KEGG R03530; MetaNetX MNXR101934

53. ATP:nucleoside-phosphate phosphotransferase
   ATP + Nucleoside phosphate <-> ADP + Nucleoside diphosphate  (cytosol)
   Genes: WP_001295237.1 or EC2845650_RS24520 or EC2845650_RS21615

54. 5-Nucleotidase (dAMP), EC 3.1.3.5, 3.1.3.89
   dAMP(2-) + Water -> 2-deoxyadenosine + hydrogenphosphate  (cytosol)
   Genes: EC2845650_RS03535
   Rhea 29374; KEGG R02088; MetaNetX MNXR102036

55. Deoxyadenosine Deaminase, EC 3.5.4.4
   2-deoxyadenosine + Water + proton -> Deoxyinosine + Ammonium  (cytosol)
   Genes: WP_000567490.1 or EC2845650_RS10910
   Rhea 28193; KEGG R02556; MetaNetX MNXR97076

56. 5-Nucleotidase (AMP), EC 3.1.3.5
   AMP + Water -> Adenosine + hydrogenphosphate  (cytosol)
   Genes: EC2845650_RS03535
   Rhea 29378; KEGG R00183; MetaNetX MNXR102037

57. Adenosine Kinase, EC 2.7.1.20, 2.7.1.74
   Adenosine + ATP -> ADP + AMP + proton  (cytosol)
   Genes: EC2845650_RS01655 or WP_001269520.1
   Rhea 20827; KEGG R00185; MetaNetX MNXR95456

58. 5-Nucleotidase (dGMP), EC 3.1.3.5, 3.1.3.89
   dGMP + Water -> Deoxyguanosine + hydrogenphosphate  (cytosol)
   Genes: EC2845650_RS03535
   Rhea 29382; KEGG R01968; MetaNetX MNXR102038

59. 3, 5-Cyclic-Nucleotide Phosphodiesterase, EC 3.1.4.17, 3.1.4.35
   3,5-cyclic GMP(1-) + Water -> GMP + proton  (cytosol)
   Genes: EC2845650_RS18715
   Rhea 16960; KEGG R01234; MetaNetX MNXR100078

60. Guanylate Kinase (GMP:ATP), EC 2.7.4.8
   ATP + GMP <-> ADP + GDP  (cytosol)
   Genes: (WP_001295237.1 or EC2845650_RS24520 or EC2845650_RS21615) or (EC2845650_RS21615 or EC2845650_RS24520 or WP_001295237.1)
   Rhea 20783; KEGG R00332; MetaNetX MNXR100144

61. guanylate kinase (GMPdATP), EC 2.7.4.8
   dATP + GMP <-> dADP + GDP  (cytosol)
   Genes: EC2845650_RS21615 or EC2845650_RS24520 or WP_001295237.1
   MetaNetX MNXR69139

62. adenylate kinase (dATP)
   AMP + dATP <-> ADP + dADP  (cytosol)
   Genes: 1116125.3.686_17.peg

63. Nucleoside-Diphosphate Kinase (ATP:dADP), EC 2.7.4.6
   ATP + dADP <-> ADP + dATP  (cytosol)
   Genes: EC2845650_RS15620 or WP_001463591.1
   Rhea 27677; KEGG R01137; MetaNetX MNXR101940

64. ATP:AMP Phosphotransferase Ec:2.7.4.11
   ATP + dAMP(2-) <-> ADP + dADP  (cytosol)
   Genes: EC2845650_RS03505 or WP_001220233.1
   MetaNetX MNXR68634

65. GMP Reductase, EC 1.7.1.7
   GMP + 2 proton + Nicotinamide adenine dinucleotide phosphate - reduced -> IMP + Nicotinamide adenine dinucleotide phosphate + Ammonium  (cytosol)
   Genes: 1116125.3.315.peg
   Rhea 17188; KEGG R01134; MetaNetX MNXR100382

66. Adenylosuccinate Synthase, EC 6.3.4.4
   L-aspartate + GTP + IMP -> N6-(1,2-Dicarboxyethyl)-AMP + GDP + 2 proton + hydrogenphosphate  (cytosol)
   Genes: 1116125.3.4907.peg
   Rhea 15756; KEGG R01135; MetaNetX MNXR95495

67. IMP Dehydrogenase, EC 1.1.1.205
   Water + IMP + Nicotinamide adenine dinucleotide -> proton + Nicotinamide adenine dinucleotide - reduced + Xanthosine 5-phosphate  (cytosol)
   Genes: 1116125.3.3049_19.peg
   Rhea 11711; KEGG R01130; MetaNetX MNXR100830

68. GMP Synthase, EC 6.3.5.2
   ATP + L-glutamine + Water + Xanthosine 5-phosphate -> AMP + L-glutamate + GMP + 2 proton + Diphosphate  (cytosol)
   Genes: 1116125.3.3050_17.peg
   Rhea 11683; KEGG R01231; MetaNetX MNXR100384

69. 5-Nucleotidase (GMP), EC 3.1.3.5
   GMP + Water -> Guanosine + hydrogenphosphate  (cytosol)
   Genes: EC2845650_RS03535
   Rhea 27717; KEGG R01227; MetaNetX MNXR100381

70. Guanosine ribohydrolase, EC 3.2.2.1
   Guanosine + Water -> Guanine + D-ribose  (cytosol)
   Genes: EC2845650_RS13630 or EC2845650_RS01275
   MetaNetX MNXR69180

71. guanosine kinase, EC 2.7.1.73
   ATP + Guanosine -> ADP + GMP + proton  (cytosol)
   Genes: EC2845650_RS03520
   MetaNetX MNXR2817

72. Guanosine Aminohydrolase, EC 3.5.4.15
   Guanosine + Water + proton <-> Ammonium + xanthosine  (cytosol)
   Genes: EC2845650_RS12920
   KEGG R02145; MetaNetX MNXR105466

73. Xanthosine hydrolase, EC 3.2.2.8
   Water + xanthosine -> D-ribose + Xanthine  (cytosol)
   Genes: EC2845650_RS01275 or EC2845650_RS13630
   MetaNetX MNXR70077

74. 5-Nucleotidase (XMP), EC 3.1.3.5
   Water + Xanthosine 5-phosphate -> hydrogenphosphate + xanthosine  (cytosol)
   Genes: EC2845650_RS03535
   Rhea 28533; KEGG R02719; MetaNetX MNXR102029

75. Ribonucleoside-Diphosphate Reductase (ADP), EC 1.17.4.1
   ADP + Reduced thioredoxin -> dADP + Water + Oxidized thioredoxin  (cytosol)
   Genes: (EC2845650_RS13980 or EC2845650_RS27730 or EC2845650_RS07690) or (EC2845650_RS16625 and EC2845650_RS16630 and EC2845650_RS16620) or (EC2845650_RS07685 or EC2845650_RS13975)
   KEGG R02017; MetaNetX MNXR104060

76. Ribonucleoside-Diphosphate Reductase (GDP), EC 1.17.4.1
   GDP + Reduced thioredoxin -> dGDP + Water + Oxidized thioredoxin  (cytosol)
   Genes: (EC2845650_RS27730 or EC2845650_RS13980 or EC2845650_RS07690) or (EC2845650_RS16625 and EC2845650_RS16620 and EC2845650_RS16630) or (EC2845650_RS13975 or EC2845650_RS07685)
   KEGG R02019; MetaNetX MNXR104062

77. Ribonucleoside-Diphosphate Reductase (UDP), EC 1.17.4.1
   Reduced thioredoxin + UDP -> dUDP + Water + Oxidized thioredoxin  (cytosol)
   Genes: (EC2845650_RS27730 or EC2845650_RS13980 or EC2845650_RS07690) or (EC2845650_RS16625 and EC2845650_RS16620 and EC2845650_RS16630) or (EC2845650_RS13975 or EC2845650_RS07685)
   KEGG R02018; MetaNetX MNXR104066

78. ribonucleoside-triphosphate reductase (ATP), EC 1.17.4.2
   ATP + Reduced thioredoxin -> dATP + Water + Oxidized thioredoxin  (cytosol)
   Genes: EC2845650_RS25260
   KEGG R02014; MetaNetX MNXR104070

79. ribonucleoside-triphosphate reductase (GTP), EC 1.17.4.2
   GTP + Reduced thioredoxin -> dGTP + Water + Oxidized thioredoxin  (cytosol)
   Genes: EC2845650_RS25260
   KEGG R02020; MetaNetX MNXR104073

80. Sulfate Adenylyltransferase, EC 2.7.7.4
   ATP + proton + sulfate -> 5-adenylyl sulfate(2-) + Diphosphate  (cytosol)
   Genes: 1116125.3.3337_9.peg or 1116125.3.3338_10.peg
   KEGG R00529; MetaNetX MNXR104240

81. Adenylyl-Sulfate Kinase, EC 2.7.1.25
   5-adenylyl sulfate(2-) + ATP -> ADP + proton + Phosphoadenosine phosphosulfate  (cytosol)
   Genes: 1116125.3.3336.peg
   Rhea 24155; KEGG R00509; MetaNetX MNXR95159

82. Thymidine Kinase (ATP:Thymidine), EC 2.7.1.145, 2.7.1.21
   ATP + Thymidine -> ADP + dTMP + proton  (cytosol)
   Genes: (EC2845650_RS08640 or WP_000068079.1) or WP_001718759.1
   KEGG R01567; MetaNetX MNXR104885

83. UMP Kinase, EC 2.7.4.14, 2.7.4.22, 2.7.4.4
   ATP + UMP <-> ADP + UDP  (cytosol)
   Genes: (EC2845650_RS03505 or WP_001220233.1) or (EC2845650_RS21615 or EC2845650_RS24520 or WP_001295237.1)
   KEGG R00158; MetaNetX MNXR105118

84. ITPcytidine 5-phosphotransferase, EC 2.7.4.14
   Cytidine + ITP(3-) -> CMP + proton + IDP(3-)  (cytosol)
   Genes: (EC2845650_RS06095 or WP_000125016.1) or (EC2845650_RS17320 or WP_001718794.1)
   MetaNetX MNXR73711

85. Nucleoside-Diphosphate Kinase (ATP:IDP), EC 2.7.4.6
   ATP + IDP(3-) <-> ADP + ITP(3-)  (cytosol)
   Genes: EC2845650_RS15620 or WP_001463591.1
   Rhea 30350; KEGG R00722; MetaNetX MNXR101941

Genes: WP_001719337.1, EC2845650_RS25150, EC2845650_RS21990, WP_001614142.1, 1116125.3.686_17.peg, EC2845650_RS03505, WP_001220233.1, WP_000281680.1, EC2845650_RS18810, EC2845650_RS22735, EC2845650_RS01655, WP_001269520.1, WP_000917117.1, EC2845650_RS18725, 1116125.3.3336.peg, 1116125.3.4907.peg, EC2845650_RS12770, WP_001060231.1, EC2845650_RS01385, EC2845650_RS25155, EC2845650_RS18715, EC2845650_RS17210, WP_000207683.1, EC2845650_RS19395, EC2845650_RS13135, WP_001295424.1, WP_001718794.1, EC2845650_RS17320, EC2845650_RS06095, WP_000125016.1, WP_000567490.1, EC2845650_RS10910, EC2845650_RS13130, EC2845650_RS24520, WP_001295237.1, EC2845650_RS21615, WP_001257000.1, EC2845650_RS07035, EC2845650_RS08640, WP_000068079.1, WP_001718759.1, EC2845650_RS26145, WP_001719454.1, WP_001718633.1, 1116125.3.315.peg, 1116125.3.3050_17.peg, EC2845650_RS13630, EC2845650_RS01275, EC2845650_RS03520, EC2845650_RS22590, WP_001612063.1, EC2845650_RS02460, EC2845650_RS17725, EC2845650_RS17730, EC2845650_RS17735, 1116125.3.3049_19.peg, EC2845650_RS15620, WP_001463591.1, 1116125.3.3061_16.peg, EC2845650_RS03535, EC2845650_RS17220, EC2845650_RS21625, EC2845650_RS07795, EC2845650_RS15070, EC2845650_RS13980, EC2845650_RS27730, EC2845650_RS07690, EC2845650_RS16625, EC2845650_RS16630, EC2845650_RS16620, EC2845650_RS07685, EC2845650_RS13975, EC2845650_RS25260, 1116125.3.3337_9.peg, 1116125.3.3338_10.peg, 1116125.3.1496_20.peg, 1116125.3.3418_20.peg, EC2845650_RS12920

Subsystem: Nucleotide interconversion